Alanine and Aspartate Metabolism in Bacillus megaterium NBRC 15308 ATCC 14581
Subsystem of EMBL GEMs Bacillus megaterium NBRC 15308 ATCC 14581, a genome-scale metabolic model of Bacillus megaterium NBRC 15308 ATCC 14581. It holds 8 reactions and 15 genes.
The model file names no subsystems; reactions are grouped by the subsystem or pathway that their identifiers have in BiGG, VMH, KEGG or MetaCyc, so a group may be only a fragment of its pathway.

1. Alanine racemase (ALAR), EC 5.1.1.1
   L-Alanine <-> D-Alanine  (cytosol)
   Genes: WP_034654856.1

2. L-alanine transaminase (ALATA_L), EC 2.6.1.2
   2-Oxoglutarate + L-Alanine <-> L-Glutamate + Pyruvate  (cytosol)
   Genes: EQG57_RS25830 or EQG57_RS15910 or pdxR

3. Aspartate transaminase (ASPTA), EC 2.6.1.1
   2-Oxoglutarate + L-Aspartate <-> L-Glutamate + Oxaloacetate  (cytosol)
   Genes: EQG57_RS07105 or EQG57_RS15910 or pdxR or EQG57_RS11010 or EQG57_RS09230 or EQG57_RS09195 or EQG57_RS04030

4. L-asparaginase (ASNNpp), EC 3.5.1.38
   L-Asparagine + H2O -> L-Aspartate + Ammonium  (periplasm)
   Genes: EQG57_RS19495

5. L-asparaginase (ASNN), EC 3.5.1.38
   L-Asparagine + H2O -> L-Aspartate + Ammonium  (cytosol)
   Genes: EQG57_RS22520 or EQG57_RS16350

6. Asparagine synthase (glutamine-hydrolysing) (ASNS1), EC 6.3.5.4
   L-Aspartate + ATP + L-Glutamine + H2O -> AMP + L-Asparagine + L-Glutamate + H+ + Diphosphate  (cytosol)
   Genes: asnB

7. L-aspartate oxidase (ASPO1), EC 1.4.3.2
   L-Aspartate + H2O + O2 -> Hydrogen peroxide + Ammonium + Oxaloacetate  (cytosol)
   Genes: nadB

8. L-aspartase (ASPT), EC 4.3.1.1
   L-Aspartate -> Fumarate + Ammonium  (cytosol)
   Genes: aspA

Genes: WP_034654856.1, EQG57_RS25830, EQG57_RS15910, pdxR, EQG57_RS22520, EQG57_RS16350, EQG57_RS19495, asnB, nadB, aspA, EQG57_RS07105, EQG57_RS11010, EQG57_RS09230, EQG57_RS09195, EQG57_RS04030